AGORA2 Streptococcus pneumoniae 2070005: Valine, leucine, and isoleucine metabolism
Organism: Streptococcus pneumoniae 2070005
22 reactions and 11 genes.

1. dihydroxy-acid dehydratase (2,3-dihydroxy-3-methylbutanoate) (DHAD1), EC 4.2.1.9
   (R)-2,3-Dihydroxy-3-methylbutanoate -> 3-methyl-2-oxobutanoate + H2O  (cytosol)
   Genes: 914139.3.2036.peg
   MetaNetX MNXR68691

2. 3-methyl-2-oxobutanoate synthase (3MOBS), EC 2.3.3.13, 4.1.3.12
   3-Carboxy-3-hydroxy-4-methylpentanoate + CoA + H+ <-> 3-methyl-2-oxobutanoate + Acetyl-CoA + H2O  (cytosol)
   Genes: 914139.3.1287.peg
   MetaNetX MNXR3135

3. Valine Transaminase (VALTA), EC 2.6.1.42, 2.6.1.6
   2-Oxoglutarate + L-valine <-> 3-methyl-2-oxobutanoate + L-glutamate  (cytosol)
   Genes: 914139.3.862_18.peg
   KEGG R01214; MetaNetX MNXR96230

4. Isoleucine Transaminase (ILETA), EC 2.6.1.42
   2-Oxoglutarate + L-isoleucine <-> 3-methyl-2-oxopentanoate + L-glutamate  (cytosol)
   Genes: 914139.3.862_18.peg
   Rhea 24804; KEGG R02199; MetaNetX MNXR96228

5. 2-oxoisovalerate dehydrogenase (acylating; 3-methyl-2-oxopentanoate) (OIVD3), EC 1.2.1.25
   3-methyl-2-oxopentanoate + CoA + NAD+ -> 2-methylbutanoyl-CoA(4-) + CO2 + NADH  (cytosol)
   MetaNetX MNXR79602

6. Leucine Transaminase (LEUTA), EC 2.6.1.42, 2.6.1.6, 2.6.1.67
   2-Oxoglutarate + L-leucine <-> 4-methyl-2-oxopentanoate + L-glutamate  (cytosol)
   Genes: 914139.3.862_18.peg
   Rhea 18324; KEGG R01090; MetaNetX MNXR96229

7. 2-oxoisovalerate dehydrogenase (acylating; 4-methyl-2-oxopentaoate) (OIVD1r), EC 1.2.1.25
   4-methyl-2-oxopentanoate + CoA + NAD+ <-> CO2 + Isovaleryl-CoA + NADH  (cytosol)
   MetaNetX MNXR3955

8. (2R,3S)-3-methylmalate:NAD+ oxidoreductase (IPMD2)
   D-erythro-3-Methylmalate + NAD+ -> 2-Oxobutanoate + CO2 + NADH  (cytosol)
   Genes: 914139.3.1286.peg

9. (S)-2-Aceto-2-hydroxybutanoate pyruvate-lyase (carboxylating) (ACHBPL), EC 2.2.1.6
   2-Oxobutanoate + Hydroxy ethyl Thiamin diphosphate <-> (S)-2-Aceto-2-hydroxybutanoate + Thiamine diphosphate  (cytosol)
   Genes: 914139.3.488_6.peg or 914139.3.489_7.peg
   MetaNetX MNXR79679

10. (S)-2-Aceto-2-hydroxybutanoate isomerase (2AHBUTI), EC 1.1.1.86, 5.4.99.3
   (S)-2-Aceto-2-hydroxybutanoate <-> (R)-3-Hydroxy-3-methyl-2-oxopentanoate  (cytosol)
   Genes: AMCSP11_RS05730
   MetaNetX MNXR76597

11. (R)-2,3-Dihydroxy-3-methylpentanoate:NADP+ oxidoreductase (23DHMPO), EC 1.1.1.86
   (R)-2,3-Dihydroxy-3-methylpentanoate + NADP+ <-> (R)-3-Hydroxy-3-methyl-2-oxopentanoate + H+ + NADPH  (cytosol)
   Genes: AMCSP11_RS05730
   MetaNetX MNXR83171

12. ketol-acid reductoisomerase (2-Acetolactate) (KARA2), EC 1.1.1.86
   (S)-2-Aceto-2-hydroxybutanoate + H+ + NADPH <-> (R)-2,3-Dihydroxy-3-methylpentanoate + NADP+  (cytosol)
   Genes: 914139.3.490.peg

13. Dihydroxy-acid dehydratase (2,3-dihydroxy-3-methylpentanoate) (DHAD2), EC 4.2.1.9
   (R)-2,3-Dihydroxy-3-methylpentanoate -> 3-methyl-2-oxopentanoate + H2O  (cytosol)
   Genes: 914139.3.2036.peg
   MetaNetX MNXR79704

14. pyruvatethiamin diphosphate acetaldehydetransferase (ACLS_a), EC 2.2.1.6
   H+ + Pyruvate + Thiamine diphosphate -> CO2 + Hydroxy ethyl Thiamin diphosphate  (cytosol)
   Genes: AMCSP11_RS05720 and AMCSP11_RS05725
   MetaNetX MNXR73600

15. 2-Acetolactate pyruvate-lyase (carboxylating) (ACLS_b), EC 2.2.1.6
   (S)-2-Acetolactate + Thiamine diphosphate <-> Hydroxy ethyl Thiamin diphosphate + Pyruvate  (cytosol)
   Genes: 914139.3.488_6.peg or 914139.3.489_7.peg
   MetaNetX MNXR70454

16. 3-isopropylmalate dehydrogenase (EC 1.1.1.85) (IPMDr)
   3-Carboxy-2-hydroxy-4-methylpentanoate + NAD+ <-> 3-Carboxy-4-methyl-2-oxopentanoate + H+ + NADH  (cytosol)
   Genes: 914139.3.1286.peg
   MetaNetX MNXR3132

17. 2-Oxo-4-methyl-3-carboxypentanoate decarboxylation (OMCDC), EC 1.1.1.85
   3-Carboxy-4-methyl-2-oxopentanoate + H+ -> 4-methyl-2-oxopentanoate + CO2  (cytosol)
   MetaNetX MNXR3962

18. 3-isopropylmalate dehydratase (IPPMIa), EC 4.2.1.33
   3-Carboxy-2-hydroxy-4-methylpentanoate <-> 2-Isopropylmaleate + H2O  (cytosol)
   Genes: 914139.3.1284_16.peg
   MetaNetX MNXR3134

19. 2-isopropylmalate hydratase (IPPMIb), EC 4.2.1.33
   2-Isopropylmaleate + H2O <-> 3-Carboxy-3-hydroxy-4-methylpentanoate  (cytosol)
   Genes: 914139.3.1284_16.peg
   MetaNetX MNXR3133

20. ketol-acid reductoisomerase (2,3-dihydroxy-3-methylbutanoate) (KARA1), EC 1.1.1.86
   (R)-2,3-Dihydroxy-3-methylbutanoate + NADP+ <-> (S)-2-Acetolactate + H+ + NADPH  (cytosol)
   Genes: 914139.3.490.peg
   MetaNetX MNXR69294

21. (S)-2-Acetolactate isomerase (ALACI), EC 5.4.99.3, 1.1.1.86
   (S)-2-Acetolactate <-> 2-Oxo-3-hydroxyisovalerate  (cytosol)
   Genes: 914139.3.490.peg
   MetaNetX MNXR74397

22. ketol-acid reductoisomerase (2,3-dihydroxy-3-methylbutanoate) (KARA3), EC 1.1.1.86
   (R)-2,3-Dihydroxy-3-methylbutanoate + NADP+ <-> 2-Oxo-3-hydroxyisovalerate + H+ + NADPH  (cytosol)
   Genes: 914139.3.490.peg
   MetaNetX MNXR74267

Genes: AMCSP11_RS05730, 914139.3.1287.peg, 914139.3.488_6.peg, 914139.3.489_7.peg, AMCSP11_RS05720, AMCSP11_RS05725, 914139.3.490.peg, 914139.3.2036.peg, 914139.3.862_18.peg, 914139.3.1286.peg, 914139.3.1284_16.peg